Generated by homology with MetaCyc database (JunGeng/Microbiota-D3): purine deoxyribonucleosides degradation I
Organism: Streptococcus mutans UA159
4 reactions and 3 genes.

reaction | equation | compartment | EC | gene rule | PMID
DEOXYGUANPHOSPHOR-RXN: deoxyguanosine phosphorylase | 2'-deoxyguanosine + phosphate ⇌ 2-deoxy-alpha-D-ribose 1-phosphate + guanine | system | 2.4.2.1 | NP_721606.1 or NP_721608.1 | -
DEOXYINOPHOSPHOR-RXN: deoxyinosine phosphorylase | 2'-deoxyinosine + phosphate ⇌ 2-deoxy-alpha-D-ribose 1-phosphate + hypoxanthine | system | 2.4.2.1 | NP_721606.1 or NP_721608.1 | -
DEOXYADENPHOSPHOR-RXN: deoxyadenosine phosphorylase | 2'-deoxyadenosine + phosphate ⇌ adenine + 2-deoxy-alpha-D-ribose 1-phosphate | system | 2.4.2.1 | NP_721606.1 | -
ADDALT-RXN: deoxyadenosine deaminase | 2'-deoxyadenosine + H+ + H2O → ammonium + 2'-deoxyinosine | system | 3.5.4.4 | NP_721666.1 | -